AGORA2 Salmonella enterica subsp enterica serovar Hartford str 2012K 0272: Pyrimidine synthesis
Organism: Salmonella enterica subsp enterica serovar Hartford str 2012K 0272
23 reactions and 21 genes.

reaction | equation | compartment | EC | gene rule | PMID
Carbamoyl-Phosphate Synthase (Glutamine-Hydrolysing) | 2 ATP + L-glutamine + H2O + Bicarbonate => 2 ADP + Carbamoyl phosphate + L-glutamate + 2 H+ + phosphate | cytosol | 6.3.5.5 | 1328329.3.4335_1.peg or 1328329.3.4336_4.peg | -
aspartate carbamoyltransferase | L-aspartate + Carbamoyl phosphate => N-Carbamoyl-L-aspartate + H+ + phosphate | cytosol | 2.1.3.2 | 1328329.3.3053_5.peg | -
Dihydroorotase | (S)-dihydroorotate + H2O <=> N-Carbamoyl-L-aspartate + H+ | cytosol | 3.5.2.3 | 1328329.3.4695_6.peg | -
CTP Synthase (Glutamine) | ATP + L-glutamine + H2O + UTP => ADP + CTP + L-glutamate + 2 H+ + phosphate | cytosol | 6.3.4.2 | 1328329.3.2604_19.peg | -
dihydoorotic acid dehydrogenase (quinone8) | (S)-dihydroorotate + Ubiquinone-8 => Orotate + Ubiquinol-8 | cytosol | 1.3.5.2 | 1328329.3.4590_12.peg | -
Orotidine-5-phosphate pyrophosphate phosphoribosyltransferase | Orotate + 5-Phospho-alpha-D-ribose 1-diphosphate => Orotidine 5-phosphate + Diphosphate | cytosol | 2.4.2.10 | 1328329.3.3687_13.peg | -
Orotidine-5-Phosphate Decarboxylase | H+ + Orotidine 5-phosphate => CO2 + UMP | cytosol | 4.1.1.23 | 1328329.3.4061_14.peg | -
dihydroorotic acid (menaquinone-8) | (S)-dihydroorotate + Menaquinone 8 => Menaquinol 8 + Orotate | cytosol | 1.3.5.2 | 1328329.3.4590_12.peg | -
Uridine Kinase (ATP:Uridine) | ATP + Uridine => ADP + H+ + UMP | cytosol | 2.7.1.213, 2.7.1.48 | L092_RS0107645 or WP_000132082.1 or (WP_000806785.1 or L092_RS0102330) | -
cytidine kinase (dCTP:Cytidine) | Cytidine + dCTP => CMP + dCDP + H+ | cytosol | 2.7.1.48 | L092_RS0107645 or (L092_RS0102330 or WP_000806785.1) | -
cytidine kinase (dUTP:Cytidine) | Cytidine + dUTP => CMP + dUDP + H+ | cytosol | 2.7.1.48 | L092_RS0107645 or (WP_000806785.1 or L092_RS0102330) | -
cytidine kinase (dATP:Cytidine) | Cytidine + dATP => CMP + dADP + H+ | cytosol | 2.7.1.48 | L092_RS0107645 or (WP_000806785.1 or L092_RS0102330) | -
cytidine kinase (dGTP:Cytidine) | Cytidine + dGTP => CMP + dGDP + H+ | cytosol | 2.7.1.48 | L092_RS0107645 or (L092_RS0102330 or WP_000806785.1) | -
cytidine kinase (dTTP:Cytidine) | Cytidine + dTTP => CMP + dTDP + H+ | cytosol | 2.7.1.48 | L092_RS0107645 or (L092_RS0102330 or WP_000806785.1) | -
uridine kinase (GTP:Uridine) | GTP + Uridine => GDP + H+ + UMP | cytosol | 2.7.1.48 | L092_RS0107645 or WP_000132082.1 or (L092_RS0102330 or WP_000806785.1) | -
uridine kinase (ITP:Uridine) | ITP(3-) + Uridine => H+ + IDP(3-) + UMP | cytosol | 2.7.1.48 | L092_RS0107645 or WP_000132082.1 or (L092_RS0102330 or WP_000806785.1) | -
uridine kinase (UTP:Uridine) | Uridine + UTP => H+ + UDP + UMP | cytosol | 2.7.1.48 | L092_RS0107645 or (WP_000806785.1 or L092_RS0102330) | -
uridine kinase (dCTP:Uridine) | dCTP + Uridine => dCDP + H+ + UMP | cytosol | 2.7.1.48 | L092_RS0107645 or (WP_000806785.1 or L092_RS0102330) | -
uridine kinase (dUTP:Uridine) | dUTP + Uridine => dUDP + H+ + UMP | cytosol | 2.7.1.48 | L092_RS0107645 or (WP_000806785.1 or L092_RS0102330) | -
uridine kinase (dATP:Uridine) | dATP + Uridine => dADP + H+ + UMP | cytosol | 2.7.1.48 | L092_RS0107645 or (L092_RS0102330 or WP_000806785.1) | -
uridine kinase (dGTP:Uridine) | dGTP + Uridine => dGDP + H+ + UMP | cytosol | 2.7.1.48 | L092_RS0107645 or (WP_000806785.1 or L092_RS0102330) | -
uridine kinase (dTTP:Uridine) | dTTP + Uridine => dTDP + H+ + UMP | cytosol | 2.7.1.48 | L092_RS0107645 or (WP_000806785.1 or L092_RS0102330) | -
yUMP synthetase | alpha-D-Ribose 5-phosphate + uracil <=> H2O + Pseudouridine 5-phosphate | cytosol | 4.2.1.70 | (L092_RS0117280 and L092_RS0119470) or ((L092_RS0103430 or WP_000079130.1) and L092_RS0120260 and L092_RS0107290 and L092_RS0109745 and L092_RS0112230 and L092_RS0109490) | -